# Cardiolipin Biosynthesis CL(16:0/22:5(7Z,10Z,13Z,16Z,19Z)/20:2(11Z,14Z)/20:3(11Z,14Z,17Z)) (SMP0282395)

Organism: Mus musculus
Category: Metabolite Pathway / Metabolic

## Description
Cardiolipin (CL) is an important component of the inner mitochondrial membrane where it constitutes about 20% of the total lipid composition. It is essential for the optimal function of numerous enzymes that are involved in mitochondrial energy metabolism (Wikipedia). Cardiolipin biosynthesis occurs mainly in the mitochondria, but there also exists an alternative synthesis route for CDP-diacylglycerol that takes place in the endoplasmic reticulum. This second route may supplement this pathway. All membrane-localized enzymes are coloured dark green in the image. First, dihydroxyacetone phosphate (or glycerone phosphate) from glycolysis is used by the cytosolic enzyme glycerol-3-phosphate dehydrogenase [NAD(+)] to synthesize sn-glycerol 3-phosphate. Second, the mitochondrial outer membrane enzyme glycerol-3-phosphate acyltransferase esterifies an acyl-group to the sn-1 position of sn-glycerol 3-phosphate to form 1-acyl-sn-glycerol 3-phosphate (lysophosphatidic acid or LPA). Third, the enzyme 1-acyl-sn-glycerol-3-phosphate acyltransferase converts LPA into phosphatidic acid (PA or 1,2-diacyl-sn-glycerol 3-phosphate) by esterifying an acyl-group to the sn-2 position of the glycerol backbone. PA is then transferred to the inner mitochondrial membrane to continue cardiolipin synthesis. Fourth, magnesium-dependent phosphatidate cytidylyltransferase catalyzes the conversion of PA into CDP-diacylglycerol. Fifth, CDP-diacylglycerol--glycerol-3-phosphate 3-phosphatidyltransferase synthesizes phosphatidylglycerophosphate (PGP). Sixth, phosphatidylglycerophosphatase and protein-tyrosine phosphatase dephosphorylates PGP to form phosphatidylglycerol (PG). Last, cardiolipin synthase catalyzes the synthesis of cardiolipin by transferring a phosphatidyl group from a second CDP-diacylglycerol to PG. It requires a divalent metal cation cofactor.

## Reactions among these elements
1. Dihydroxyacetone phosphate + NADH => Glycerol 3-phosphate + NAD; catalyst: Glycerol-3-phosphate dehydrogenase [NAD(+)], cytoplasmic (Gpd1)
2. LysoPA(16:0/0:0) + Clupanodonoyl-CoA => PA(16:0/22:5(7Z,10Z,13Z,16Z,19Z)) + Coenzyme A; catalyst: 1-Acyl-sn-glycerol-3-phosphate acyltransferase epsilon (Agpat5)
3. Cytidine triphosphate + PA(16:0/22:5(7Z,10Z,13Z,16Z,19Z)) => Pyrophosphate + CDP-DG(16:0/22:5(7Z,10Z,13Z,16Z,19Z)); catalyst: Phosphatidate cytidylyltransferase 2 (Cds2)
4. CDP-DG(16:0/22:5(7Z,10Z,13Z,16Z,19Z)) + Glycerol 3-phosphate => PGP(16:0/22:5(7Z,10Z,13Z,16Z,19Z)) + Cytidine monophosphate; catalyst: CDP-diacylglycerol--glycerol-3-phosphate 3-phosphatidyltransferase, mitochondrial (Pgs1)

## Proteins
Glycerol-3-phosphate dehydrogenase [NAD(+)], cytoplasmic (Gpd1, P13707); Glycerol-3-phosphate dehydrogenase [NAD(+)], cytoplasmic (Gpd1, Q5DTS5); 1-Acyl-sn-glycerol-3-phosphate acyltransferase epsilon (Agpat5, Q9D1E8); 1-acyl-sn-glycerol-3-phosphate acyltransferase epsilon (Agpat5, Q8CGN6); Phosphatidate cytidylyltransferase 2 (Cds2, Q99L43); Phosphatidate cytidylyltransferase 2 (Cds2, Q6NSU1); CDP-diacylglycerol--glycerol-3-phosphate 3-phosphatidyltransferase, mitochondrial (Pgs1, Q8BHF7); CDP-diacylglycerol--glycerol-3-phosphate 3-phosphatidyltransferase, mitochondrial (Pgs1, Q8R4R7); Phosphatidylglycerophosphatase and protein-tyrosine phosphatase 1 (Ptpmt1, Q66GT5); Phosphatidylglycerophosphatase and protein-tyrosine phosphatase 1 (Ptpmt1, Q9D622); Glycerol-3-phosphate acyltransferase; Cardiolipin synthase

## Genes in the diagram
Gpam, Crls1

## Metabolites
CDP-DG(16:0/22:5(7Z,10Z,13Z,16Z,19Z)); Clupanodonoyl-CoA; Coenzyme A; Cytidine monophosphate; Cytidine triphosphate; Dihydroxyacetone phosphate; Glycerol 3-phosphate; Hydrogen Ion; LysoPA(16:0/0:0); NAD; NADH; PA(16:0/22:5(7Z,10Z,13Z,16Z,19Z)); PG(16:0/16:0); PGP(16:0/22:5(7Z,10Z,13Z,16Z,19Z)); Phosphate; Pyrophosphate; Water

## References
PMID 3027100, PMID 3755721, PMID 3015943, PMID 1721057, PMID 16682971, PMID 16141072